One subsystem of iNpar (maureencarey/paradigm), a genome-scale metabolic model of an organism or community that the file does not name: 5 reactions.
The model file names no subsystems; reactions are grouped by the subsystem or pathway that their identifiers have in BiGG, VMH, KEGG or MetaCyc, so a group may be only a fragment of its pathway.

reaction | equation | compartment | EC | gene rule | PMID
CTP synthase (glutamine) | ATP + L-Glutamine + H2O + UTP → ADP + CTP + L-Glutamate + 2 H+ + Phosphate | cytoplasm | 6.3.4.2 | - | -
Guanylate kinase  GMPdATP | DATP + GMP → DADP + GDP | cytoplasm | 2.7.4.8 | - | -
YUMP synthetase | Alpha-D-Ribose 5-phosphate + Uracil → H2O + Pseudouridine 5 phosphate C9H11N2O9P | cytoplasm | - | - | -
Adenylosuccinate synthase | L-Aspartate + GTP + IMP → N6-(1,2-Dicarboxyethyl)-AMP + GDP + 2 H+ + Phosphate | cytoplasm | 6.3.4.4 | - | -
Adenylsuccinate lyase | N6-(1,2-Dicarboxyethyl)-AMP ⇌ AMP + Fumarate | cytoplasm | 4.3.2.2 | - | -

Subsystem: Purine and Pyrimidine Biosynthesis